pentose phosphate pathway (partial) in an organism or community that the file does not name
Subsystem of C_beijerinckii_791 (DriesClose/Validation-PaRMMoSaHN), a genome-scale metabolic model of an organism or community that the file does not name. It holds 11 reactions and 5 genes.

reaction | equation | compartment | EC | gene rule | PMID
D-Ribulose-5-phosphate 3-epimerase | D-Ribulose5-phosphate <=> D-Xylulose5-phosphate | cytosol | 5.1.3.1 | HFBJIN_03000 or HFBJIN_06495 | -
D-Fructose 6-phosphate:D-glyceraldehyde-3-phosphate glycolaldehyde transferase | D-fructose-6-phosphate + Glyceraldehyde3-phosphate <=> D-Xylulose5-phosphate + D-Erythrose4-phosphate | cytosol | 2.2.1.1 | HFBJIN_12430 or HFBJIN_22695 or HFBJIN_23575 | -
Sedoheptulose-7-phosphate:D-glyceraldehyde-3-phosphate glycolaldehyde transferase | Glyceraldehyde3-phosphate + Sedoheptulose7-phosphate <=> ribose-5-phosphate + D-Xylulose5-phosphate | cytosol | 2.2.1.1 | HFBJIN_12430 or HFBJIN_22695 or HFBJIN_23575 | -
sedoheptulose-7-phosphate:D-glyceraldehyde-3-phosphate glycolaldehydetransferase | ribose-5-phosphate + Aminofructose 6-phosphate <=> Sedoheptulose7-phosphate + Iminoerythrose 4-phosphate | cytosol | 2.2.1.1 | HFBJIN_12430 or HFBJIN_22695 or HFBJIN_23575 | -
D-Sedoheptulose-7-phosphate:thiamin diphosphate glycolaldehydetransferase | TPP + Sedoheptulose7-phosphate <=> ribose-5-phosphate + 2-(1,2-Dihydroxyethyl)-TPP | cytosol | 2.2.1.1 | HFBJIN_12430 or HFBJIN_22695 or HFBJIN_23575 | -
D-xylulose-5-phosphate:thiamin diphosphate glycolaldehydetransferase | TPP + D-Xylulose5-phosphate <=> Glyceraldehyde3-phosphate + 2-(1,2-Dihydroxyethyl)-TPP | cytosol | 2.2.1.1 | HFBJIN_12430 or HFBJIN_22695 or HFBJIN_23575 | -
Sedoheptulose-7-phosphate:D-glyceraldehyde-3-phosphate glycolaldehyde transferase | Glyceraldehyde3-phosphate + Sedoheptulose7-phosphate <=> D-Xylulose5-phosphate + alpha-D-Ribose 5-phosphate | cytosol | 2.2.1.1 | HFBJIN_12430 or HFBJIN_22695 or HFBJIN_23575 | -
beta-D-Fructose 6-phosphate:D-glyceraldehyde-3-phosphate glycolaldehyde transferase | Glyceraldehyde3-phosphate + 6-O-phosphonato-beta-D-fructofuranose <=> D-Xylulose5-phosphate + D-Erythrose4-phosphate | cytosol | 2.2.1.1 | HFBJIN_12430 or HFBJIN_22695 or HFBJIN_23575 | -
sedoheptulose-7-phosphate:D-glyceraldehyde-3-phosphate glycolaldehydetransferase | Aminofructose 6-phosphate + alpha-D-Ribose 5-phosphate <=> Sedoheptulose7-phosphate + Iminoerythrose 4-phosphate | cytosol | 2.2.1.1 | HFBJIN_12430 or HFBJIN_22695 or HFBJIN_23575 | -
D-Sedoheptulose-7-phosphate:thiamin diphosphate glycolaldehydetransferase | TPP + Sedoheptulose7-phosphate <=> 2-(1,2-Dihydroxyethyl)-TPP + alpha-D-Ribose 5-phosphate | cytosol | 2.2.1.1 | HFBJIN_12430 or HFBJIN_22695 or HFBJIN_23575 | -
Ribulose Phosphate 3 Epimerase | L-ribulose-5-phosphate <=> L-Xylulose 5-phosphate | cytosol | 5.1.3.1 | HFBJIN_03000 or HFBJIN_06495 | -